Vitamin B6 metabolism in Acinetobacter baumannii (strain AYE)
Subsystem of Path2Models BMID000000141405, a genome-scale metabolic model of Acinetobacter baumannii (strain AYE). It holds 15 reactions and 13 genes.
The model assigns no subsystems; reactions are grouped by the KEGG pathway of their KEGG reaction, so a group may be only a fragment of its pathway. Arrows are two-way because the pipeline did not curate directions.

reaction | equation | compartment | EC | gene rule | PMID
MNXR4532_i: Pyridoxamine-5'-phosphate:oxygen oxidoreductase (deaminating) | H2O + pyridoxamine 5'-phosphate(1-) + dioxygen <=> NH4(+) + pyridoxal 5'-phosphate + hydrogen peroxide | intracellular | 1.4.3.5 | ABAYE0168 or MetaCyc_GJXF_166_MONOMER | -
MNXR14875_i: Pyridoxamine:oxygen oxidoreductase (deaminating) | H2O + dioxygen + pyridoxaminium(1+) <=> NH4(+) + hydrogen peroxide + pyridoxal | intracellular | 1.4.3.5 | ABAYE0168 | -
MNXR4540_i: Pyridoxine:oxygen oxidoreductase (deaminating) | dioxygen + pyridoxine <=> hydrogen peroxide + pyridoxal | intracellular | 1.1.3.12, 1.4.3.5 | ABAYE0168 | -
MNXR6914_i: Pyridoxine:NADP+ 4-oxidoreductase | H(+) + pyridoxal + NADPH <=> pyridoxine + NADP(+) | intracellular | 1.1.1.65 | ABAYE0168 | -
MNXR4539_i: ATP:pyridoxine 5'-phosphotransferase | H(+) + pyridoxine 5'-phosphate(2-) + ADP <=> ATP + pyridoxine | intracellular | 2.7.1.-, 2.7.1.35 | - | -
MNXR4538_i: ATP:pyridoxal 5'-phosphotransferase | H(+) + pyridoxal 5'-phosphate + ADP <=> ATP + pyridoxal | intracellular | 2.7.1.35 | - | -
MNXR4138_i: Pyridoxine 5-phosphate:oxygen oxidoreductase | dioxygen + pyridoxine 5'-phosphate(2-) <=> pyridoxal 5'-phosphate + hydrogen peroxide | intracellular | 1.4.3.5 | ABAYE0168 or MetaCyc_GJXF_166_MONOMER | -
MNXR8716_i: pyridoxine 5'-phosphate synthase | H(+) + 2 H2O + pyridoxine 5'-phosphate(2-) + phosphate <=> 3-ammonio-2-oxopropyl phosphate(1-) + 1-deoxy-D-xylulose 5-phosphate(2-) | intracellular | 2.6.99.2 | ABAYE0945 or MetaCyc_GJXF_939_MONOMER | -
MNXR60406_i: R07406 | 2 H(+) + (2S)-2-amino-3-oxo-4-(phosphonatooxy)butanoate <=> 3-ammonio-2-oxopropyl phosphate(1-) + CO(2) | intracellular | 1.1.1.262 | - | -
MNXR4534_i: ATP:pyridoxal 5'-phosphotransferase | H(+) + pyridoxamine 5'-phosphate(1-) + ADP <=> ATP + pyridoxaminium(1+) | intracellular | 2.7.1.35 | - | -
MNXR239_i: O-Phospho-4-hydroxy-L-threonine phospho-lyase (adding water) | H2O + 4-(phosphonooxy)-L-threonine <=> 4-hydroxy-L-threonine + phosphate | intracellular | 4.2.3.1 | ABAYE3531 | -
MNXR56517_i: NAD-dependent threonine 4-phosphate dehydrogenase | 2 H(+) + NADH(2-) + (2S)-2-amino-3-oxo-4-(phosphonatooxy)butanoate <=> 4-(phosphonooxy)-L-threonine + NAD(+) | intracellular | 1.1.1.262 | ABAYE0489 or MetaCyc_GJXF_491_MONOMER | -
MNXR4160_i: 4-phospho-D-erythronate:NAD+ 2-oxidoreductase | H(+) + NADH(2-) + (R)-3-hydroxy-2-oxo-4-(phosphonatoooxy)butanoate <=> 4-O-phosphonato-D-erythronate(3-) + NAD(+) | intracellular | 1.1.1.290 | ABAYE0853 or MetaCyc_GJXF_853_MONOMER | -
MNXR1822_i: D-erythrose 4-phosphate:NAD+ oxidoreductase | H2O + D-erythrose 4-phosphate(2-) + NAD(+) <=> 2 H(+) + NADH(2-) + 4-O-phosphonato-D-erythronate(3-) | intracellular | 1.2.1.72 | ABAYE2594 or MetaCyc_GJXF_2496_MONOMER | -
MNXR32039_i: O-Phospho-4-hydroxy-L-threonine:2-oxoglutarate aminotransferase | 2-oxoglutarate + 4-(phosphonooxy)-L-threonine <=> (R)-3-hydroxy-2-oxo-4-(phosphonatoooxy)butanoate + L-glutamate | intracellular | 2.6.1.52 | ABAYE0877 or MetaCyc_GJXF_875_MONOMER | -